One subsystem of Gut microbiome atlas model msp_0168, a genome-scale metabolic model of Firmicutes bacterium CAG:194 (metagenomic species pangenome msp_0168): 5 reactions.
The model file names no subsystems; reactions are grouped by the subsystem or pathway that their identifiers have in BiGG, VMH, KEGG or MetaCyc, so a group may be only a fragment of its pathway.

reaction | equation | compartment | EC | gene rule | PMID
Chloroacetaldehyde:NAD+ oxidoreductase | H2O + NAD + 2-Chloroethanal → NADH + 2 H+ + Chloroacetic acid | cytosol | 1.2.1.3 | - | -
trans-3-Chloro-2-propene-1-ol:NAD+ oxidoreductase | NAD + trans-3-Chloro-2-propene-1-ol ⇌ NADH + H+ + 3-Chloroallyl aldehyde | cytosol | 1.1.1.1 | - | -
rxn03552 | H2O + 3-Chloroallyl aldehyde → 3 H+ + trans-3-Chloroacrylic acid | cytosol | 1.2.1.3 | - | -
cis-3-Chloro-2-propene-1-ol:NAD+ oxidoreductase | NAD + cis-3-Chloro-2-propene-1-ol ⇌ NADH + H+ + cis-3-Chloroallyl aldehyde | cytosol | 1.1.1.1 | - | -
rxn06890 | H2O + cis-3-Chloroallyl aldehyde → 3 H+ + cis-3-Chloroacrylic acid | cytosol | 1.2.1.3 | - | -

Subsystem: Chloroalkane and chloroalkene degradation